One subsystem of Nostoc-punctiforme (paromita98/RECONSTRUCTION-OF-GENOME-SCALE-METABOLIC-MODEL), a genome-scale metabolic model of Nostoc punctiforme: 13 reactions and 1 gene.

1. Adenosine aminohydrolase, EC 3.5.4.4
   H2O + H+ + Adenosine → NH3 + Inosine  (cytosol)
   Genes: NC_010628_1_89996_89238

2. inosine:phosphate alpha-D-ribosyltransferase, EC 2.4.2.1
   Phosphate + Inosine ⇌ Ribose 1-phosphate + HYXN  (cytosol)
   Genes: NC_010628_1_89996_89238

3. Deoxyinosine:orthophosphate ribosyltransferase, EC 2.4.2.1
   Phosphate + Deoxyinosine ⇌ HYXN + deoxyribose-1-phosphate  (cytosol)
   Genes: NC_010628_1_89996_89238

4. Deoxyguanosine:orthophosphate ribosyltransferase, EC 2.4.2.1
   Phosphate + Deoxyguanosine ⇌ Guanine + deoxyribose-1-phosphate  (cytosol)
   Genes: NC_010628_1_89996_89238

5. guanosine:phosphate alpha-D-ribosyltransferase, EC 2.4.2.1
   Phosphate + Guanosine ⇌ Ribose 1-phosphate + Guanine  (cytosol)
   Genes: NC_010628_1_89996_89238

6. Adenosine:phosphate alpha-D-ribosyltransferase, EC 2.4.2.1
   Phosphate + Adenosine ⇌ Adenine + Ribose 1-phosphate  (cytosol)
   Genes: NC_010628_1_89996_89238

7. Deoxyadenosine:orthophosphate ribosyltransferase, EC 2.4.2.1
   Phosphate + Deoxyadenosine ⇌ Adenine + deoxyribose-1-phosphate  (cytosol)
   Genes: NC_010628_1_89996_89238

8. deoxyuridine:orthophosphate 2-deoxy-D-ribosyltransferase, EC 2.4.2.1
   Phosphate + Deoxyuridine ⇌ Uracil + deoxyribose-1-phosphate  (cytosol)
   Genes: NC_010628_1_89996_89238

9. purine-nucleoside:phosphate ribosyltransferase, EC 2.4.2.1
   Phosphate + Nebularine ⇌ Ribose 1-phosphate + Purine  (cytosol)
   Genes: NC_010628_1_89996_89238

10. N-Ribosylnicotinamide:orthophosphate ribosyltransferase, EC 2.4.2.1
   Phosphate + N-Ribosylnicotinamide → H+ + Ribose 1-phosphate + Nicotinamide  (cytosol)
   Genes: NC_010628_1_89996_89238

11. Nicotinate D-ribonucleoside:orthophosphate ribosyltransferase, EC 2.4.2.1
   Phosphate + Nicotinate D-ribonucleoside → H+ + Ribose 1-phosphate + Niacin  (cytosol)
   Genes: NC_010628_1_89996_89238

12. Xanthosine:orthophosphate ribosyltransferase, EC 2.4.2.1
   Phosphate + Xanthosine → Ribose 1-phosphate + XAN  (cytosol)
   Genes: NC_010628_1_89996_89238

13. Deoxyadenosine aminohydrolase, EC 3.5.4.4
   H2O + H+ + Deoxyadenosine → NH3 + Deoxyinosine  (cytosol)
   Genes: NC_010628_1_89996_89238

Subsystem: adenine and adenosine salvage V